Pyruvate metabolism - Corynebacterium glutamicum AR1
KEGG pathway cgq00620
Organism: Corynebacterium glutamicum AR1 (Prokaryotes > Bacteria > Actinomycetota > Corynebacterium)
Genes are placed on KEGG's reference pathway by orthology. The organism may not use every step.
Class: Metabolism > Carbohydrate metabolism

Pyruvate oxidation, pyruvate => acetyl-CoA (module M00307, complete in this genome)
1. Pyruvate + Thiamin diphosphate => 2-(alpha-Hydroxyethyl)thiamine diphosphate. Pyruvate + Thiamin diphosphate <=> 2-(alpha-Hydroxyethyl)thiamine diphosphate + CO2 (R00014, EC 1.2.4.1). Catalysed by pyruvate dehydrogenase E1 component: CGLAR1_10555.
2. 2-(alpha-Hydroxyethyl)thiamine diphosphate + Enzyme N6-(lipoyl)lysine <=> [Dihydrolipoyllysine-residue acetyltransferase] S-acetyldihydrolipoyllysine + Thiamin diphosphate (R03270, EC 1.2.4.1). Catalysed by pyruvate dehydrogenase E1 component: CGLAR1_10555.
3. [Dihydrolipoyllysine-residue acetyltransferase] S-acetyldihydrolipoyllysine <=> Acetyl-CoA + Enzyme N6-(dihydrolipoyl)lysine. Acetyl-CoA + Enzyme N6-(dihydrolipoyl)lysine <=> CoA + [Dihydrolipoyllysine-residue acetyltransferase] S-acetyldihydrolipoyllysine (R02569, EC 2.3.1.12). Catalysed by pyruvate dehydrogenase E2 component (dihydrolipoyllysine-residue acetyltransferase): CGLAR1_10340.
- Alternative to steps 1-3: Pyruvate => Acetyl-CoA. Pyruvate + CoA + NAD+ <=> Acetyl-CoA + CO2 + NADH + H+ (R00209, EC 1.2.1.104). Catalysed by pyruvate dehydrogenase E1 component: CGLAR1_10555; dihydrolipoyl dehydrogenase: CGLAR1_02230; pyruvate dehydrogenase E2 component (dihydrolipoyllysine-residue acetyltransferase): CGLAR1_10340.
4. Enzyme N6-(dihydrolipoyl)lysine <=> Enzyme N6-(lipoyl)lysine. Enzyme N6-(dihydrolipoyl)lysine + NAD+ <=> Enzyme N6-(lipoyl)lysine + NADH + H+ (R07618, EC 1.8.1.4). Catalysed by dihydrolipoyl dehydrogenase: CGLAR1_02230.

Phosphate acetyltransferase-acetate kinase pathway, acetyl-CoA => acetate (module M00579, complete in this genome)
1. Acetyl-CoA <=> Acetyl phosphate. Acetyl-CoA + Orthophosphate <=> CoA + Acetyl phosphate (R00230, EC 2.3.1.8). Catalysed by phosphate acetyltransferase: CGLAR1_13230.
2. Acetyl phosphate <=> Acetate. ATP + Acetate <=> ADP + Acetyl phosphate (R00315, EC 2.7.2.1). Catalysed by acetate kinase: CGLAR1_13225.

CAM (Crassulacean acid metabolism), dark (module M00168, complete in this genome)
1. Phosphoenolpyruvate + CO2 => Oxaloacetate. Orthophosphate + Oxaloacetate <=> H2O + Phosphoenolpyruvate + CO2 (R00345, EC 4.1.1.31). Catalysed by phosphoenolpyruvate carboxylase: CGLAR1_08295.
2. Oxaloacetate <=> (S)-Malate. (S)-Malate + NAD+ <=> Oxaloacetate + NADH + H+ (R00342, EC 1.1.1.37). Catalysed by malate dehydrogenase: CGLAR1_11245.

Further reactions
- Pyruvate <=> Phosphoenolpyruvate. ATP + Pyruvate + H2O <=> AMP + Phosphoenolpyruvate + Orthophosphate (R00199, EC 2.7.9.2). Catalysed by pyruvate, water dikinase: CGLAR1_03235, CGLAR1_03240.
- Phosphoenolpyruvate => Pyruvate. ATP + Pyruvate <=> ADP + Phosphoenolpyruvate (R00200, EC 2.7.1.40). Catalysed by pyruvate kinase: CGLAR1_13995, CGLAR1_09705.
- Acetyl phosphate => Acetate. Acetyl phosphate + H2O <=> Acetate + Orthophosphate (R00317, EC 3.6.1.7). Catalysed by acylphosphatase: CGLAR1_09600.
- Acetyl-CoA => Acetoacetyl-CoA. 2 Acetyl-CoA <=> CoA + Acetoacetyl-CoA (R00238, EC 2.3.1.9). Catalysed by acetyl-CoA C-acetyltransferase: CGLAR1_06190, CGLAR1_11305.
- Acetyl-CoA => (S)-Malate. (S)-Malate + CoA <=> Acetyl-CoA + H2O + Glyoxylate (R00472, EC 2.3.3.9). Catalysed by malate synthase: CGLAR1_11000.
- (S)-Malate <=> Pyruvate. (S)-Malate + NAD+ <=> Pyruvate + CO2 + NADH + H+ (R00214, EC 1.1.1.38). Catalysed by malate dehydrogenase (oxaloacetate-decarboxylating): CGLAR1_14420.
- Pyruvate => Oxaloacetate. ATP + Pyruvate + HCO3- <=> ADP + Orthophosphate + Oxaloacetate (R00344, EC 6.4.1.1). Catalysed by pyruvate carboxylase: CGLAR1_03895.
- Pyruvate => Acetate. Pyruvate + Ubiquinone + H2O <=> Acetate + Ubiquinol + CO2 (R03145, EC 1.2.5.1). Catalysed by pyruvate dehydrogenase (quinone): CGLAR1_12445.
- Acetate <=> Acetyl-CoA. Succinyl-CoA + Acetate <=> Acetyl-CoA + Succinate (R10343, EC 2.8.3.18). Catalysed by succinyl-CoA:acetate CoA-transferase: CGLAR1_02950, CGLAR1_12220.
- Acetyl-CoA => Malonyl-CoA. ATP + Acetyl-CoA + HCO3- <=> ADP + Orthophosphate + Malonyl-CoA (R00742, EC 6.4.1.2). Catalysed by acetyl-CoA/propionyl-CoA/long-chain acyl-CoA carboxylase, biotin carboxylase, biotin carboxyl carrier protein: CGLAR1_03950.
- Acetyl-CoA => alpha-Isopropylmalate. alpha-Isopropylmalate + CoA <=> Acetyl-CoA + 3-Methyl-2-oxobutanoic acid + H2O (R01213, EC 2.3.3.13). Catalysed by 2-isopropylmalate synthase: CGLAR1_01545.
- Pyruvate <=> (R)-Lactate. (R)-Lactate + Quinone <=> Pyruvate + Hydroquinone (R11591, EC 1.1.5.12). Catalysed by D-lactate dehydrogenase (quinone): CGLAR1_04925.
- (R)-Lactate <=> Pyruvate. (R)-Lactate + NAD+ <=> Pyruvate + NADH + H+ (R00704, EC 1.1.1.28). Catalysed by D-lactate dehydrogenase (quinone): CGLAR1_04925.
- Phosphoenolpyruvate => Pyruvate. Nucleoside triphosphate + Pyruvate <=> NDP + Phosphoenolpyruvate (R02320, EC 2.7.1.40). Catalysed by pyruvate kinase: CGLAR1_13995, CGLAR1_09705.
- Oxaloacetate <=> Phosphoenolpyruvate. GTP + Oxaloacetate <=> GDP + Phosphoenolpyruvate + CO2 (R00431, EC 4.1.1.32). Catalysed by phosphoenolpyruvate carboxykinase (GTP): CGLAR1_13765.
- Oxaloacetate <=> Phosphoenolpyruvate. ITP + Oxaloacetate <=> IDP + Phosphoenolpyruvate + CO2 (R00726, EC 4.1.1.32). Catalysed by phosphoenolpyruvate carboxykinase (GTP): CGLAR1_13765.
- (S)-Malate <=> Fumarate. (S)-Malate <=> Fumarate + H2O (R01082, EC 4.2.1.2). Catalysed by fumarate hydratase, class II: aspA (CGLAR1_05415).
- (S)-Malate <=> Oxaloacetate. (S)-Malate + FAD <=> Oxaloacetate + FADH2 (R01257, EC 1.1.5.4). Catalysed by malate dehydrogenase (quinone): CGLAR1_09295.
- (S)-Lactate => Pyruvate. (S)-Lactate + 2 Ferricytochrome c <=> Pyruvate + 2 Ferrocytochrome c + 2 H+ (R00196, EC 1.1.2.3). Catalysed by L-lactate dehydrogenase (cytochrome): CGLAR1_14035.
- (S)-Lactate <=> Pyruvate. (S)-Lactate + NAD+ <=> Pyruvate + NADH + H+ (R00703, EC 1.1.1.27). Catalysed by L-lactate dehydrogenase: ldh (CGLAR1_14000).
- Ethanol <=> Acetaldehyde. Ethanol + NADP+ <=> Acetaldehyde + NADPH + H+ (R00746, EC 1.1.1.2). Catalysed by alcohol dehydrogenase (NADP+): CGLAR1_02025.
- Acetaldehyde <=> Acetate. Acetaldehyde + NAD+ + H2O <=> Acetate + NADH + H+ (R00710, EC 1.2.1.3). Catalysed by aldehyde dehydrogenase (NAD+): CGLAR1_12810, CGLAR1_03210.
- Acetaldehyde <=> Acetate. Acetaldehyde + NADP+ + H2O <=> Acetate + NADPH + H+ (R00711, EC 1.2.1.-). Catalysed by aldehyde dehydrogenase: CGLAR1_13405.
- Ethanol <=> Acetaldehyde. Ethanol + NAD+ <=> Acetaldehyde + NADH + H+ (R00754, EC 1.1.1.1). Catalysed by alcohol dehydrogenase, propanol-preferring: CGLAR1_13450.
- (R)-S-Lactoylglutathione => (R)-Lactate. (R)-S-Lactoylglutathione + H2O <=> Glutathione + (R)-Lactate (R01736, EC 3.1.2.6). Catalysed by hydroxyacylglutathione hydrolase: CGLAR1_00545, CGLAR1_06890, CGLAR1_08605.

Compounds on the reference map, across all species
Pyruvate; Acetyl-CoA; Acetate; Oxaloacetate; Succinate; Formate; Thiamin diphosphate; Phosphoenolpyruvate; Malonyl-CoA; Acetaldehyde; Fumarate; (S)-Malate; (S)-Lactate; Acetyl phosphate; (R)-Lactate; Acetoacetyl-CoA; (S)-Lactaldehyde; Ethanol; Methylglyoxal; (R)-Lactaldehyde; (R)-2-Hydroxybutane-1,2,4-tricarboxylate; (R)-2-Ethylmalate; alpha-Isopropylmalate; Acetylenedicarboxylate; (R)-S-Lactoylglutathione; 2-Hydroxyethylenedicarboxylate; 2-(alpha-Hydroxyethyl)thiamine diphosphate; Acetyl adenylate; 2-Propylmalate; Enzyme N6-(lipoyl)lysine; Enzyme N6-(dihydrolipoyl)lysine; [Dihydrolipoyllysine-residue acetyltransferase] S-acetyldihydrolipoyllysine

Modules complete in this genome
- Phosphate acetyltransferase-acetate kinase pathway, acetyl-CoA => acetate (M00579)
- CAM (Crassulacean acid metabolism), dark (M00168)
- Pyruvate oxidation, pyruvate => acetyl-CoA (M00307)

Related pathways
- Glycolysis / Gluconeogenesis; Citrate cycle (TCA cycle); Fatty acid biosynthesis; Alanine, aspartate and glutamate metabolism; Glycine, serine and threonine metabolism; Valine, leucine and isoleucine biosynthesis; Lysine biosynthesis; Glyoxylate and dicarboxylate metabolism; Propanoate metabolism; Butanoate metabolism; Nicotinate and nicotinamide metabolism
